GCA_000156175.1 (dienerlab/2026_strain_course): purine deoxyribonucleosides salvage
Organism: an organism or community that the file does not name
13 reactions and 1 gene.

1. ATP:2'-deoxy-5-hydroxymethylcytidine-5'-diphosphate phosphotransferase (rxn00107_c0), EC 2.7.4.6
   ATP + 2'-Deoxy-5-hydroxymethylcytidine-5'-diphosphate <-> ADP + 2'-Deoxy-5-hydroxymethylcytidine-5'-triphosphate  (cytosol)

2. ATP:UDP phosphotransferase (rxn00117_c0), EC 2.7.4.6
   ATP + UDP <-> ADP + UTP  (cytosol)

3. ATP:GDP phosphotransferase (rxn00237_c0), EC 2.7.4.6
   ATP + GDP <-> ADP + GTP  (cytosol)

4. ATP:nucleoside-diphosphate phosphotransferase (rxn00238_c0), EC 2.7.4.6
   ATP + NDP <-> ADP + NTP  (cytosol)

5. ATP:CDP phosphotransferase (rxn00409_c0), EC 2.7.4.6
   ATP + CDP <-> ADP + CTP  (cytosol)

6. ATP:IDP phosphotransferase (rxn00515_c0), EC 2.7.4.6
   ATP + IDP <-> ADP + ITP  (cytosol)

7. ATP:dAMP phosphotransferase (rxn01127_c0), EC 2.7.4.3
   H+ + ATP + dAMP <-> ADP + dADP  (cytosol)
   Genes: GG692710_1_730

8. ATP:dADP phosphotransferase (rxn00839_c0), EC 2.7.4.6
   ATP + dADP <-> ADP + dATP  (cytosol)

9. ATP:dGDP phosphotransferase (rxn01353_c0), EC 2.7.4.6
   ATP + dGDP <-> ADP + dGTP  (cytosol)

10. ATP:dTDP phosphotransferase (rxn01512_c0), EC 2.7.4.6
   ATP + dTDP <-> ADP + TTP  (cytosol)

11. ATP:dCDP phosphotransferase (rxn01673_c0), EC 2.7.4.6
   ATP + dCDP <-> ADP + dCTP  (cytosol)

12. ATP:dUDP phosphotransferase (rxn01678_c0), EC 2.7.4.6
   ATP + dUDP <-> ADP + dUTP  (cytosol)

13. ATP:dIDP phosphotransferase (rxn02517_c0), EC 2.7.4.6
   ATP + dIDP <-> ADP + dITP  (cytosol)